Limonene and pinene degradation in Streptococcus suis SC84
Subsystem of 568813.3 (emmamglass/Bacterial_Pathogens_GENRE_Database), a genome-scale metabolic model of Streptococcus suis SC84. It holds 4 reactions and 1 gene.
The model file names no subsystems; reactions are grouped by the subsystem or pathway that their identifiers have in BiGG, VMH, KEGG or MetaCyc, so a group may be only a fragment of its pathway.
Gene identifiers with a prefix, such as pseq:AD006_28495, appear to be sequence matches in KEGG and can belong to other species.

1. limonene,NADPH:oxygen oxidoreductase, EC 1.14.13.107
   (+)-Limonene + NADPH + O2 + H+ -> Limonene oxide + H2O + NADP  (cytosol)
   Genes: pseq:AD006_28495

2. (S)-limonene,NADH:oxygen oxidoreductase, EC 1.14.13.107
   Limonene + NADH + O2 + H+ -> (4S)-Limonene-1,2-epoxide + H2O + NAD  (cytosol)
   Genes: pseq:AD006_28495

3. Limonene 1,2-Monooxygenase, EC 1.14.13.107
   NADH + O2 + H+ + (+)-Limonene -> H2O + NAD + Limonene oxide  (cytosol)
   Genes: pseq:AD006_28495

4. (S)-limonene,NADPH:oxygen oxidoreductase, EC 1.14.13.107
   NADPH + O2 + H+ + Limonene -> H2O + NADP + (4S)-Limonene-1,2-epoxide  (cytosol)
   Genes: pseq:AD006_28495